One subsystem of Lactobacillus paracasei subsp. paracasei Lpp70 (Tjmoutinho/Lactobacillus), a genome-scale metabolic model of Lacticaseibacillus paracasei subsp. paracasei Lpp70: 13 reactions and 13 genes.
The model file names no subsystems; reactions are grouped by the subsystem or pathway that their identifiers have in BiGG, VMH, KEGG or MetaCyc, so a group may be only a fragment of its pathway.

reaction | equation | compartment | EC | gene rule | PMID
5-Amino-2-oxopentanoate:2-oxoglutarate aminotransferase | 2-Oxoglutarate + L-histidinol-phosphate <=> L-Glutamate + imidazole acetol-phosphate | cytosol | 2.6.1.9 | 1256198_._3_._peg_._1180 or 1256198_._3_._peg_._1921 | -
N-Formimino-L-glutamate formiminohydrolase | L-Glutamate + Formamide => H2O + N-Formimino-L-glutamate | cytosol | 3.5.3.8 | 1256198_._3_._peg_._916 | -
5-Formiminotetrahydrofolate:L-glutamate N-formiminotransferase | L-Glutamate + 5-Formiminotetrahydrofolate <=> Tetrahydrofolate + N-Formimino-L-glutamate | cytosol | 2.1.2.5 | 1256198_._3_._peg_._2056 | -
1-(5-phospho-D-ribosyl)-ATP:diphosphate phospho-alpha-D-ribosyl-transferase | ATP + PRPP => PPi + H+ + Phosphoribosyl-ATP | cytosol | 2.4.2.17 | 1256198_._3_._peg_._1171 | -
Phosphoribosyl-ATP pyrophosphohydrolase | H2O + Phosphoribosyl-ATP => PPi + 2 H+ + Phosphoribosyl-AMP | cytosol | 3.6.1.31 | 1256198_._3_._peg_._1178 and 1256198_._3_._peg_._1179 | -
1-(5-phospho-D-ribosyl)-AMP 1,6-hydrolase | H2O + Phosphoribosyl-AMP <=> phosphoribosylformiminoaicar-phosphate | cytosol | 3.5.4.19 | 1256198_._3_._peg_._1178 and 1256198_._3_._peg_._1179 | -
N-(5'-Phospho-D-ribosylformimino)-5-amino-1- (5''-phospho-D-ribosyl)-4-imidazolecarboxamide ketol-isomerase | H+ + phosphoribosylformiminoaicar-phosphate <=> phosphoribulosylformimino-AICAR-phosphate | cytosol | 5.3.1.16 | 1256198_._3_._peg_._1176 | -
Imidazole-glycerol-3-phosphate synthase | L-Glutamine + phosphoribulosylformimino-AICAR-phosphate => L-Glutamate + 2 H+ + D-erythro-imidazol-glycerol-phosphate + AICAR | cytosol | 2.4.2.-, 4.1.3.-, 4.3.2.10 | 1256198_._3_._peg_._1177 | -
D-erythro-1-(Imidazol-4-yl)glycerol 3-phosphate hydro-lyase | D-erythro-imidazol-glycerol-phosphate => H2O + imidazole acetol-phosphate | cytosol | 4.2.1.19 | 1256198_._3_._peg_._1174 | -
L-Histidinol-phosphate phosphohydrolase | H2O + L-histidinol-phosphate => Phosphate + L-Histidinol | cytosol | 3.1.3.15 | 1256198_._3_._peg_._2734 | -
L-Histidinol:NAD+ oxidoreductase | NAD + L-Histidinol <=> NADH + H+ + L-Histidinal | cytosol | 1.1.1.23 | 1256198_._3_._peg_._1173 or 1256198_._3_._peg_._1173 | -
L-Histidinal:NAD+ oxidoreductase | H2O + NAD + L-Histidinal => NADH + 2 H+ + L-Histidine | cytosol | 1.1.1.23 | 1256198_._3_._peg_._1173 or 1256198_._3_._peg_._1173 | -
N-Formyl-L-aspartate amidohydrolase | H2O + N-Formyl-L-aspartate <=> L-Aspartate + Formate | cytosol | 3.5.1.15, 3.5.1.8 | 1256198_._3_._peg_._1947 | -

Genes: 1256198_._3_._peg_._1180, 1256198_._3_._peg_._1921, 1256198_._3_._peg_._1171, 1256198_._3_._peg_._2734, 1256198_._3_._peg_._1173, 1256198_._3_._peg_._1178, 1256198_._3_._peg_._1179, 1256198_._3_._peg_._1176, 1256198_._3_._peg_._1947, 1256198_._3_._peg_._1177, 1256198_._3_._peg_._916, 1256198_._3_._peg_._1174, 1256198_._3_._peg_._2056

Subsystem: Histidine metabolism